Cardiolipin Biosynthesis CL(11:0/a-17:0/i-22:0/23:0) (SMP0260979)

Organism: Mus musculus
Category: Metabolite Pathway / Metabolic

Description:
Cardiolipin (CL) is an important component of the inner mitochondrial membrane where it constitutes about 20% of the total lipid composition. It is essential for the optimal function of numerous enzymes that are involved in mitochondrial energy metabolism (Wikipedia). Cardiolipin biosynthesis occurs mainly in the mitochondria, but there also exists an alternative synthesis route for CDP-diacylglycerol that takes place in the endoplasmic reticulum. This second route may supplement this pathway. All membrane-localized enzymes are coloured dark green in the image. First, dihydroxyacetone phosphate (or glycerone phosphate) from glycolysis is used by the cytosolic enzyme glycerol-3-phosphate dehydrogenase [NAD(+)] to synthesize sn-glycerol 3-phosphate. Second, the mitochondrial outer membrane enzyme glycerol-3-phosphate acyltransferase esterifies an acyl-group to the sn-1 position of sn-glycerol 3-phosphate to form 1-acyl-sn-glycerol 3-phosphate (lysophosphatidic acid or LPA). Third, the enzyme 1-acyl-sn-glycerol-3-phosphate acyltransferase converts LPA into phosphatidic acid (PA or 1,2-diacyl-sn-glycerol 3-phosphate) by esterifying an acyl-group to the sn-2 position of the glycerol backbone. PA is then transferred to the inner mitochondrial membrane to continue cardiolipin synthesis. Fourth, magnesium-dependent phosphatidate cytidylyltransferase catalyzes the conversion of PA into CDP-diacylglycerol. Fifth, CDP-diacylglycerol--glycerol-3-phosphate 3-phosphatidyltransferase synthesizes phosphatidylglycerophosphate (PGP). Sixth, phosphatidylglycerophosphatase and protein-tyrosine phosphatase dephosphorylates PGP to form phosphatidylglycerol (PG). Last, cardiolipin synthase catalyzes the synthesis of cardiolipin by transferring a phosphatidyl group from a second CDP-diacylglycerol to PG. It requires a divalent metal cation cofactor.

References:
PMID 3027100, PMID 3755721, PMID 3015943, PMID 1721057, PMID 16682971, PMID 16141072